One subsystem of SRR9275370.asm1 (Gibbons-Lab/2021_microbiome_course_data), a genome-scale metabolic model of an organism or community that the file does not name: 5 reactions and 2 genes.
The model file names no subsystems; reactions are grouped by the subsystem or pathway that their identifiers have in BiGG, VMH, KEGG or MetaCyc, so a group may be only a fragment of its pathway.

- D-Glucose <=> Beta-D-Glucose in the cytosol. Alpha-D-Glucose 1-epimerase, no gene assigned.
- ATP + Beta-D-Glucose => ADP + Beta D glucose 6 phosphate + H+ in the cytosol. ATP D-glucose 6-phosphotransferase, encoded by k141_75_1.
- ATP + D-Glucose => ADP + D-Glucose 6-phosphate + H+ in the cytosol. Hexokinase (D-glucose:ATP), encoded by k141_75_1.
- ATP + D-Fructose => ADP + D-Fructose 6-phosphate + H+ in the cytosol. Hexokinase (D-fructose:ATP), encoded by k141_54_24.
- ATP + D-Ribose => ADP + Alpha-D-Ribose 5-phosphate + H+ in the cytosol. Ribokinase reversible, encoded by k141_54_24.

Subsystem: Carbohydrate Metabolism